Pyrimidine metabolism in an organism or community that the file does not name
Subsystem of 645463.3.PATRIC.KEGGprot.bhi (csbl/cdifficile_diet_interactions), a genome-scale metabolic model of an organism or community that the file does not name. It holds 59 reactions and 56 genes.
The model file names no subsystems; reactions are grouped by the subsystem or pathway that their identifiers have in BiGG, VMH, KEGG or MetaCyc, so a group may be only a fragment of its pathway.
Identifiers like ntr:B0W44_04475 are KEGG genes, often of other species, which seem to stand in for this genome's matching genes.

reaction | equation | compartment | EC | gene rule | PMID
rxn32257_c: Dutp Pyrophosphatase | H2O + dUTP → dUMP + PPi + 2 H+ | cytosol | 3.6.1.19, 3.6.1.23 | ntr:B0W44_04475 or cst:CLOST_0588 or fat:DVK85_12320 or cdf:CD630_24030 | -
rxn29956_c: 5'-Nucleotidase (Dump) | H2O + dUMP → Deoxyuridine + Phosphate | cytosol | 3.1.3.5 | caqu:CAQU_08040 or cdc:CD196_2377 or tco:Theco_1499 or cck:Ccar_23420 | -
rxn01800_c: Deoxycytidine aminohydrolase | H2O + H+ + Deoxycytidine ⇌ NH3 + Deoxyuridine | cytosol | 3.5.4.14, 3.5.4.5 | cdc:CD196_0730 or cdf:CD630_24380 | -
rxn01799_c: deoxyuridine:orthophosphate 2-deoxy-D-ribosyltransferase | Phosphate + Deoxyuridine ⇌ Uracil + deoxyribose-1-phosphate | cytosol | 2.4.2.1, 2.4.2.23, 2.4.2.3 | cdc:CD196_1084 or cdc:CD196_1085 or ols:Olsu_1422 | -
rxn29942_c: UMP diphosphorylase | Uracil + PRPP → PPi + H+ + UMP | cytosol | 2.4.2.9 | cdf:CD630_25950 or cdf:CD630_34790 | -
rxn00715_c: ITP:uridine 5'-phosphotransferase | ITP + Uridine ⇌ IDP + UMP + H+ | cytosol | 2.7.1.48 | ial:IALB_0134 or cdc:CD196_0498 | -
rxn00707_c: ITP:cytidine 5'-phosphotransferase | ITP + Cytidine ⇌ CMP + H+ + IDP | cytosol | 2.7.1.48 | ial:IALB_0134 or cdc:CD196_0498 | -
rxn01679_c: dUTP:uridine 5'-phosphotransferase | dUTP + Uridine ⇌ dUDP + H+ + UMP | cytosol | 2.7.1.48 | ial:IALB_0134 or cdc:CD196_0498 | -
rxn01370_c: dGTP:uridine 5'-phosphotransferase | dGTP + Uridine ⇌ dGDP + H+ + UMP | cytosol | 2.7.1.48 | ial:IALB_0134 or cdc:CD196_0498 | -
rxn38833_c: GTP:uridine 5'-phosphotransferase | GTP + Uridine ⇌ GDP + H+ + UMP | cytosol | 2.7.1.48 | ial:IALB_0134 or cdc:CD196_0498 | -
rxn00712_c: UTP:uridine 5'-phosphotransferase | UTP + Uridine ⇌ UDP + H+ + UMP | cytosol | 2.7.1.48 | ial:IALB_0134 or cdc:CD196_0498 | -
rxn01674_c: dCTP:uridine 5'-phosphotransferase | Uridine + dCTP ⇌ H+ + UMP + dCDP | cytosol | 2.7.1.48 | ial:IALB_0134 or cdc:CD196_0498 | -
rxn01516_c: dTTP:uridine 5'-phosphotransferase | Uridine + TTP ⇌ H+ + UMP + dTDP | cytosol | 2.7.1.48 | ial:IALB_0134 or cdc:CD196_0498 | -
rxn38831_c: ATP:uridine 5'-phosphotransferase | ATP + Uridine ⇌ ADP + H+ + UMP | cytosol | 2.7.1.48 | ial:IALB_0134 or cdc:CD196_0498 | -
rxn01129_c: dATP:uridine 5'-phosphotransferase | dATP + Uridine ⇌ H+ + UMP + dADP | cytosol | 2.7.1.48 | ial:IALB_0134 or cdc:CD196_0498 | -
rxn31059_c: Rxnqt-4150 | H2O + UMP → Phosphate + Uridine | cytosol | 3.1.3.5 | caqu:CAQU_08040 or cdc:CD196_2377 or tco:Theco_1499 or cck:Ccar_23420 | -
rxn01366_c: Uridine:Phosphate Alpha-D-Ribosyltransferase | Phosphate + Uridine ⇌ Uracil + Ribose 1-phosphate | cytosol | 2.4.2.2, 2.4.2.3 | cdf:CD630_16600 or cdc:CD196_1085 | -
rxn01648_c: Cytidine:orthophosphate alpha-D-ribosyltransferase | Ribose 1-phosphate + Cytosine → Phosphate + Cytidine | cytosol | 2.4.2.2 | cdf:CD630_16600 or cdc:CD196_1085 | -
rxn01705_c: dCTP:cytidine 5'-phosphotransferase | dCTP + Cytidine ⇌ CMP + dCDP + H+ | cytosol | 2.7.1.48 | ial:IALB_0134 or cdc:CD196_0498 | -
rxn28376_c: Cytidylate Kinase | ATP + H+ + dCMP ⇌ ADP + dCDP | cytosol | 2.7.4.14, 2.7.4.25 | cdc:CD196_1736 | -
rxn01515_c: dTTP:cytidine 5'-phosphotransferase | TTP + Cytidine ⇌ dTDP + CMP + H+ | cytosol | 2.7.1.48 | ial:IALB_0134 or cdc:CD196_0498 | -
rxn33672_c: Thymidylate Kinase | dTMP + ATP + H+ ⇌ ADP + dTDP | cytosol | 2.7.4.12, 2.7.4.13, 2.7.4.9 | cdf:CD630_35500 | -
rxn00368_c: UTP:cytidine 5'-phosphotransferase | UTP + Cytidine ⇌ UDP + CMP + H+ | cytosol | 2.7.1.48 | ial:IALB_0134 or cdc:CD196_0498 | -
rxn01706_c: dUTP:cytidine 5'-phosphotransferase | dUTP + Cytidine ⇌ CMP + H+ + dUDP | cytosol | 2.7.1.48 | ial:IALB_0134 or cdc:CD196_0498 | -
rxn01510_c: dGTP:cytidine 5'-phosphotransferase | dGTP + Cytidine ⇌ CMP + H+ + dGDP | cytosol | 2.7.1.48 | ial:IALB_0134 or cdc:CD196_0498 | -
rxn00365_c: ATP:cytidine 5'-phosphotransferase | ATP + Cytidine ⇌ ADP + CMP + H+ | cytosol | 2.7.1.-, 2.7.1.213, 2.7.1.48 | ial:IALB_0134 or cdc:CD196_0498 | -
rxn00369_c: GTP:cytidine 5'-phosphotransferase | GTP + Cytidine ⇌ GDP + CMP + H+ | cytosol | 2.7.1.-, 2.7.1.48 | ial:IALB_0134 or cdc:CD196_0498 | -
rxn01128_c: dATP:cytidine 5'-phosphotransferase | dATP + Cytidine ⇌ dADP + CMP + H+ | cytosol | 2.7.1.48 | ial:IALB_0134 or cdc:CD196_0498 | -
rxn33463_c: Cytidine Deaminase | H2O + H+ + Cytidine ⇌ NH3 + Uridine | cytosol | 3.5.4.5 | cdc:CD196_0730 or cdf:CD630_24380 | -
rxn32095_c: Ump Kinase | ATP + H+ + UMP ⇌ ADP + UDP | cytosol | 2.7.4.14, 2.7.4.22, 2.7.4.4 | cdc:CD196_1736 or cdf:CD630_21380 | -
rxn01146_c: Thymidine:Phosphate Deoxy-Alpha-D-Ribosyltransferase | Phosphate + Thymidine ⇌ deoxyribose-1-phosphate + Thymine | cytosol | 2.4.2.2, 2.4.2.4 | cdf:CD630_16600 or cdc:CD196_1085 | -
rxn01025_c: 5-Methylcytosine aminohydrolase | 5-Methylcytosine + H2O + H+ ⇌ Thymine + NH3 | cytosol | 3.5.4.1 | loki:Lokiarch_40350 | -
rxn04464_c: 5,10-Methylenetetrahydrofolate,Nadph:Dump C-Methyltransferase | FADH2 + 5-10-Methylenetetrahydrofolate + dUMP ⇌ FAD + Tetrahydrofolate + dTMP | cytosol | 2.1.1.148 | cdf:CD630_00540 | -
rxn29955_c: 5'-nucleotidase (dTMP) | H2O + dTMP → Thymidine + Phosphate | cytosol | 3.1.3.35, 3.1.3.5 | caqu:CAQU_08040 or cdc:CD196_2377 or tco:Theco_1499 or cck:Ccar_23420 | -
rxn31917_c: Dcmp Aminohydrolase | H2O + H+ + dCMP ⇌ NH3 + dUMP | cytosol | 3.5.4.12 | cdf:CD630_34770 or cdf:CD630_18990 | -
rxn32556_c: 5,10-Methylenetetrahydrofolate:dUMP C-methyltransferase | 5-10-Methylenetetrahydrofolate + dUMP → Dihydrofolate + dTMP | cytosol | 2.1.1.45 | cdc:CD196_0055 | -
rxn38060_c: CARBPSYN-RXN | H2CO3 + H2O + 2 ATP + L-Glutamine → Carbamoylphosphate + 2 ADP + Phosphate + L-Glutamate + 2 H+ | cytosol | 6.3.5.5 | haxi:HAALTHF_04080n or cdc:CD196_3382 or ctc:CTC_01706 or cdf:CD630_35880 or cdf:CD630_35890 or cdc:CD196_3383 | -
rxn29952_c: 5'-Nucleotidase (Dcmp) | dCMP + H2O → Deoxycytidine + Phosphate | cytosol | 3.1.3.-, 3.1.3.5 | caqu:CAQU_08040 or cdc:CD196_2377 or tco:Theco_1499 or cck:Ccar_23420 | -
rxn32982_c: Cytidine-5'-Monophosphate Phosphohydrolase | H2O + CMP → Phosphate + Cytidine | cytosol | 3.1.3.5, 3.1.3.91 | caqu:CAQU_08040 or cdc:CD196_2377 or tco:Theco_1499 or cck:Ccar_23420 | -
rxn38243_c: OPRT | Orotidylic acid + PPi + H+ ⇌ Orotate + PRPP | cytosol | 2.4.2.10 | cdf:CD630_01870 | -
rxn01361_c: (S)-Dihydroorotate:Nad+ Oxidoreductase | NAD + S-Dihydroorotate ⇌ NADH + H+ + Orotate | cytosol | 1.3.1.14, 1.3.3.2 | cdf:CD630_01860 or roc:HF520_15120 or tsu:Tresu_2513 or abi:Aboo_0832 | -
rxn19341_c: 2',3'-Cyclic UMP 3'-nucleotidohydrolase | 2',3'-Cyclic UMP + H2O ⇌ 3'-UMP + H+ | cytosol | 3.1.4.16 | psor:RSJ16_04585 or psor:RSJ16_04590 or cck:Ccar_23420 | -
rxn17767_c: 3'-nucleotidase (3'-UMP) | H2O + 3'-UMP → Phosphate + Uridine | cytosol | 3.1.3.6 | psor:RSJ16_04585 or psor:RSJ16_04590 or cck:Ccar_23420 | -
rxn19340_c: 2',3'-Cyclic CMP 3'-nucleotidohydrolase | 2',3'-Cyclic CMP + H2O ⇌ 3'-CMP + H+ | cytosol | 3.1.4.16 | psor:RSJ16_04585 or psor:RSJ16_04590 or cck:Ccar_23420 | -
rxn17766_c: 3'-nucleotidase (3'-cMP) | H2O + 3'-CMP → Phosphate + Cytidine | cytosol | 3.1.3.6 | psor:RSJ16_04585 or psor:RSJ16_04590 or cck:Ccar_23420 | -
rxn35449_c: Dihydroorotase | N-Carbamoyl-L-aspartate + H+ ⇌ S-Dihydroorotate + H2O | cytosol | 3.5.2.3 | cdc:CD196_1398 or cdc:CD196_3456 or ful:C4N20_09200 | -
rxn38082_c: Dihydroorotate Dehydrogenase (Ambiguous) | O2 + S-Dihydroorotate → H2O2 + Orotate | cytosol | 1.3.3.1, 1.3.98.1 | cdc:CD196_1941 | -
rxn32758_c: Thioredoxin Reductase (Nadph) | NADPH + H+ + trdox ⇌ NADP + trdrd | cytosol | 1.6.4.5, 1.8.1.9 | mcht:MCHIJ_41150 or chy:CHY_0560 or cdf:CD630_21170 or pdc:CDIF630_01876 or cdf:CD630_23560 or mkr:MKOR_10210 | -
rxn31924_c: Dihydropyrimidinase | Hydrouracil + H2O ⇌ 3-Ureidopropanoate + H+ | cytosol | 3.5.2.2 | cdf:CD630_31780 or cdc:CD196_1947 | -
rxn33392_c: Beta-ureidopropionase | H2O + 2 H+ + 3-Ureidopropanoate → CO2 + NH3 + beta-Alanine | cytosol | 3.5.1.6 | rge:RGE_10000 | -
rxn02190_c: 5,6-Dihydrothymine amidohydrolase | Dihydrothymine + H2O ⇌ 3-Ureidoisobutyrate + H+ | cytosol | 3.5.2.2 | cdf:CD630_31780 or cdc:CD196_1947 | -
rxn15490_c: 3-Ureidoisobutyrate amidohydrolase | H2O + 2 H+ + 3-Ureidoisobutyrate → L-3-Amino-isobutyrate + CO2 + NH3 | cytosol | 3.5.1.6 | rge:RGE_10000 | -
rxn00717_c: Cytosine aminohydrolase | Cytosine + H2O + H+ → NH3 + Uracil | cytosol | 3.5.4.1 | loki:Lokiarch_40350 | -
rxn00714_c: P1,P4-Bis(5'-Uridyl)-Tetraphosphate Uridylohydrolase | UppppU + H2O → UTP + H+ + UMP | cytosol | 3.6.1.17 | tth:TT_C1859 | -
rxn33242_c: CTP synthase | H2O + ATP + L-Glutamine + UTP → ADP + Phosphate + L-Glutamate + CTP + 2 H+ | cytosol | 6.3.4.2 | hhm:BN341_18130 | -
rxn32058_c: Utp:Ammonia Ligase (Adp-Forming) | ATP + NH3 + UTP → ADP + Phosphate + CTP + 2 H+ | cytosol | 6.3.4.2 | hhm:BN341_18130 | -
rxn16149_c: 3-Hydroxypropionate:Nadp+ Oxidoreductase | Hydracrylic acid + NADP ⇌ NADPH + H+ + 3-Oxopropanoate | cytosol | 1.1.1.-, 1.1.1.298 | ccun:CCUN_0826 | -
rxn38244_c: ODCase | H+ + Orotidylic acid → CO2 + UMP | cytosol | 4.1.1.23 | cdc:CD196_3384 | -
rxn27766_c: Cytidylate Kinase | ATP + CMP + H+ ⇌ ADP + CDP | cytosol | 2.7.4.14, 2.7.4.25 | cdc:CD196_1736 | -